Organism: Homo sapiens
Category: Metabolic

Summary:
A triglyceride (TG, triacylglycerol, TAG, or triacylglyceride) is an ester derived from glycerol and three fatty acids. Triglycerides are the main constituents of body fat in humans and other animals, as well as vegetable fat. They are also present in the blood to enable the bidirectional transference of adipose fat and blood glucose from the liver, and are a major component of human skin oils. (Wikipedia) De novo biosynthesis of triglycerides is also known as the phosphatidic acid pathway, and it is mainly associated with the liver and adipose tissue. All membrane-localized enzymes are coloured dark green in the image. First, dihydroxyacetone phosphate (or glycerone phosphate) from glycolysis is used by the cytosolic enzyme glycerol-3-phosphate dehydrogenase [NAD(+)] to synthesize sn-glycerol 3-phosphate. Second, the mitochondrial outer membrane enzyme glycerol-3-phosphate acyltransferase esterifies an acyl-group to the sn-1 position of sn-glycerol 3-phosphate to form 1-acyl-sn-glycerol 3-phosphate (lysophosphatidic acid or LPA). The next three steps are localized to the endoplasmic reticulum membrane. The enzyme 1-acyl-sn-glycerol-3-phosphate acyltransferase converts LPA into phosphatidic acid (1,2-diacyl-sn-glycerol 3-phosphate) by esterifying an acyl-group to the sn-2 position of the glycerol backbone. Next, magnesium-dependent phosphatidate phosphatase catalyzes the conversion of phosphatidic acid into diacylglycerol. Last, the enzyme diacylglycerol O-acyltransferase synthesizes triacylglycerol from diacylglycerol and a fatty acyl-CoA.

Steps:
1. NADH + Dihydroxyacetone phosphate + Hydrogen Ion => NAD + Glycerol 3-phosphate; enzyme: Glycerol-3-phosphate dehydrogenase [NAD(+)], cytoplasmic (GPD1)
2. Docosanoyl-CoA + Glycerol 3-phosphate => Coenzyme A + LPA(22:0/0:0); enzyme: Glycerol-3-phosphate acyltransferase 1, mitochondrial (GPAM)
3. Isotetradecanoyl-CoA + LPA(22:0/0:0) => Coenzyme A + PA(22:0/i-14:0); enzyme: 1-acyl-sn-glycerol-3-phosphate acyltransferase alpha (AGPAT1)
4. Water + PA(22:0/i-14:0) => DG(22:0/i-14:0/0:0) + Phosphate; enzyme: Phosphatidate phosphatase LPIN1 (LPIN1)
5. Isoheneicosanoyl-CoA + DG(22:0/i-14:0/0:0) => Coenzyme A + TG(22:0/i-14:0/i-21:0); enzyme: Diacylglycerol O-acyltransferase 1 (DGAT1)

Linked pathways:
Glycolysis via Dihydroxyacetone phosphate

Proteins:
Glycerol-3-phosphate acyltransferase 1, mitochondrial (GPAM, Q9HCL2); Glycerol-3-phosphate dehydrogenase [NAD(+)], cytoplasmic (GPD1, P21695); 1-acyl-sn-glycerol-3-phosphate acyltransferase alpha (AGPAT1, Q99943); Diacylglycerol O-acyltransferase 1 (DGAT1, O75907); Phosphatidate phosphatase LPIN1 (LPIN1, Q14693)

Metabolites:
Coenzyme A; DG(22:0/i-14:0/0:0); Dihydroxyacetone phosphate; Docosanoyl-CoA; Glycerol 3-phosphate; Hydrogen Ion; Isoheneicosanoyl-CoA; Isotetradecanoyl-CoA; LPA(22:0/0:0); NAD; NADH; PA(22:0/i-14:0); Phosphate; TG(22:0/i-14:0/i-21:0); Water

References:
PMID 18238778, PMID 21873652, PMID 16214399, PMID 8944226, PMID 24549054, PMID 7772607, PMID 14702039, PMID 17974005

Pathway: De Novo Triacylglycerol Biosynthesis TG(22:0/i-14:0/i-21:0) (SMP0036563, PW037465)